Adenosylcobalamin Salvage from Cobinamide (SMP0465076)

Organism: Haemophilus influenzae PittGG
Category: Metabolite Pathway / Metabolic
Propagated by homology from SMP0001898

Description
Cobinamide is incorporated from the extracellular space through a transport system into the cytosol. Once inside the cytosol, cobinamide interacts with ATP through a cobinamide adenosyl transferase resulting in the release of a triphosphate and an adenosylcobinamide. The latter compound is then phosphorylated through an ATP-dependent cobinamide kinase resulting in the release of ADP, a hydrogen ion and adenosyl-cobinamide phosphate. This last compound then interacts with GTP and a hydrogen ion through a cobinamide-P guanylyltransferase resulting in the release of a pyrophosphate and an adenosylcobinamide-GDP. A dimethylbenzimidazole interacts with a nicotinate D-ribonucleotide through a nicotinate-nucleotide dimethylbenzumidazole phosphoribosyltransferase resulting in the release of a nicotinate, a hydrogen ion and an alpha-ribazole 5' phosphate. The adenosylcobinamide-GDP and the alpha-ribazole 5' phosphate interact together through a cobalamin 5' phosphate synthase resulting in the release of a hydrogen ion, a GMP and Adenosylcobalamin 5'-phosphate. The latter compound then interacts with a water molecule through an adenosylcbalamin 5' phosphate phosphatase resulting in the release of a phosphate and a coenzyme B12. Likewise a cobalamin molecule can interact with ATP through a cobalamin adenosyltransferase resulting in the release of a triphosphate and a coenzyme B12